Cardiolipin Biosynthesis CL(a-15:0/18:0/23:0/25:0) (SMP0697257)

Organism: Rattus norvegicus
Category: Metabolite Pathway / Metabolic
Propagated by homology from SMP0239802

Summary
Cardiolipin (CL) is an important component of the inner mitochondrial membrane where it constitutes about 20% of the total lipid composition. It is essential for the optimal function of numerous enzymes that are involved in mitochondrial energy metabolism (Wikipedia). Cardiolipin biosynthesis occurs mainly in the mitochondria, but there also exists an alternative synthesis route for CDP-diacylglycerol that takes place in the endoplasmic reticulum. This second route may supplement this pathway. All membrane-localized enzymes are coloured dark green in the image. First, dihydroxyacetone phosphate (or glycerone phosphate) from glycolysis is used by the cytosolic enzyme glycerol-3-phosphate dehydrogenase [NAD(+)] to synthesize sn-glycerol 3-phosphate. Second, the mitochondrial outer membrane enzyme glycerol-3-phosphate acyltransferase esterifies an acyl-group to the sn-1 position of sn-glycerol 3-phosphate to form 1-acyl-sn-glycerol 3-phosphate (lysophosphatidic acid or LPA). Third, the enzyme 1-acyl-sn-glycerol-3-phosphate acyltransferase converts LPA into phosphatidic acid (PA or 1,2-diacyl-sn-glycerol 3-phosphate) by esterifying an acyl-group to the sn-2 position of the glycerol backbone. PA is then transferred to the inner mitochondrial membrane to continue cardiolipin synthesis. Fourth, magnesium-dependent phosphatidate cytidylyltransferase catalyzes the conversion of PA into CDP-diacylglycerol. Fifth, CDP-diacylglycerol--glycerol-3-phosphate 3-phosphatidyltransferase synthesizes phosphatidylglycerophosphate (PGP). Sixth, phosphatidylglycerophosphatase and protein-tyrosine phosphatase dephosphorylates PGP to form phosphatidylglycerol (PG). Last, cardiolipin synthase catalyzes the synthesis of cardiolipin by transferring a phosphatidyl group from a second CDP-diacylglycerol to PG. It requires a divalent metal cation cofactor.

References
PMID 15057822, PMID 22673903, PMID 15489334, PMID 15632090